698959.3 (emmamglass/bacterialvaginosis_interactions): Glycolysis / Gluconeogenesis
Organism: Gardnerella pickettii 00703C2mash
17 reactions and 22 genes.
The model file names no subsystems; reactions are grouped by the subsystem or pathway that their identifiers have in BiGG, VMH, KEGG or MetaCyc, so a group may be only a fragment of its pathway.
Gene identifiers with a prefix, such as bcho:BcFMB_06125, appear to be sequence matches in KEGG and can belong to other species.

reaction | equation | compartment | EC | gene rule | PMID
2-Phospho-D-glycerate 2,3-phosphomutase | 3-Phosphoglycerate <-> 2-Phospho-D-glycerate | cytosol | 5.4.2.1, 5.4.2.11, 5.4.2.12 | bcho:BcFMB_06125 or gvg:HMPREF0421_20538 or bths:CNY62_11350 or mib:UY43_C0001G0586 | -
14-3-2-protein | 2-Phospho-D-glycerate <-> H2O + Phosphoenolpyruvate | cytosol | 4.2.1.11 | gvg:HMPREF0421_20718 | -
ATP:pyruvate 2-O-phosphotransferase | ADP + Phosphoenolpyruvate + H+ <-> ATP + Pyruvate | cytosol | 2.7.1.40 | gvg:HMPREF0421_20976 | -
pyruvate dehydrogenase E1 component alpha subunit | Pyruvate + TPP + H+ -> CO2 + 2-Hydroxyethyl-ThPP | cytosol | 1.2.4.1, 2.2.1.6, 4.1.1.1 | gvg:HMPREF0421_20896 | -
(S)-Lactate:NAD+ oxidoreductase | L-Lactate + NAD <-> NADH + Pyruvate + H+ | cytosol | 1.1.1.27 | gvg:HMPREF0421_20527 or gva:HMPREF0424_0663 | -
3-PGK | ATP + 3-Phosphoglycerate <-> 1,3-Bisphospho-D-glycerate + ADP | cytosol | 2.7.2.3 | dsd:GD606_04755 or gvg:HMPREF0421_20767 | -
3-phosphoglyceraldehyde dehydrogenase | NAD + Phosphate + Glyceraldehyde3-phosphate <-> NADH + H+ + 1,3-Bisphospho-D-glycerate | cytosol | 1.2.1.12, 1.2.1.59 | gvg:HMPREF0421_21168 | -
Phosphoglucomutase | Glucose-1-phosphate <-> D-glucose-6-phosphate | cytosol | 5.4.2.2, 5.4.2.5 | gva:HMPREF0424_0298 or stur:STURON_00823 | -
Glucose-6-Phosphate Isomerase | D-glucose-6-phosphate <-> beta-D-Glucose 6-phosphate | cytosol | 5.1.3.15, 5.3.1.9 | gvh:HMPREF9231_0314 or sniv:SFSGTM_15350 | -
Glucose-6-Phosphate Isomerase | beta-D-Glucose 6-phosphate <-> D-fructose-6-phosphate | cytosol | 5.3.1.9 | gvh:HMPREF9231_0314 or sniv:SFSGTM_15350 | -
Glucokinase | ATP + beta-D-Glucose <-> ADP + H+ + beta-D-Glucose 6-phosphate | cytosol | 2.7.1.1, 2.7.1.2 | gvg:HMPREF0421_20174 | -
Alpha-D-Glucose-1-Phosphate Phosphohydrolase | H2O + Glucose-1-phosphate -> Phosphate + ALPHA-D-GLUCOSE | cytosol | 3.1.3.10 | gvh:HMPREF9231_1023 | -
ATP:alpha-D-glucose 6-phosphotransferase | ATP + ALPHA-D-GLUCOSE <-> ADP + H+ + 6-O-phosphonato-alpha-D-glucopyranose | cytosol | 2.7.1.1, 2.7.1.2 | gvg:HMPREF0421_20174 | -
RXN-6182 | 6-O-phosphonato-alpha-D-glucopyranose <-> 6-O-phosphonato-beta-D-fructofuranose | cytosol | 5.3.1.9 | gvh:HMPREF9231_0314 or sniv:SFSGTM_15350 | -
ALCOHOL-DEHYDROG-RXN | Ethanol + NAD <-> Acetaldehyde + NADH + H+ | cytosol | 1.1.1.1, 1.1.1.71 | gvg:HMPREF0421_20841 or gvh:HMPREF9231_0240 | -
1,6-Diphosphofructose aldolase | 1,6-di-O-phosphonato-beta-D-fructofuranose <-> Glycerone-phosphate + Glyceraldehyde3-phosphate | cytosol | 4.1.2.13 | gvg:HMPREF0421_20056 | -
Triosephosphate Isomerase | Glyceraldehyde3-phosphate <-> Glycerone-phosphate | cytosol | 5.3.1.1 | gvg:HMPREF0421_20768 | -